Valine, leucine and isoleucine biosynthesis in an organism or community that the file does not name
Subsystem of bin31_SPAdes_re-assembly_contigs.fa_assembly.RAST.mdl (vicru93/Community-scale-metabolic-modelling-in-AD), a genome-scale metabolic model of an organism or community that the file does not name. It holds 11 reactions and 12 genes.
The model file names no subsystems; reactions are grouped by the subsystem or pathway that their identifiers have in BiGG, VMH, KEGG or MetaCyc, so a group may be only a fragment of its pathway.

- 2-Aceto-2-hydroxybutanoate ⇌ (R)-3-Hydroxy-3-methyl-2-oxopentanoate in the cytosol. (S)-2-Aceto-2-hydroxybutanoate:NADP+ oxidoreductase (isomerizing) (EC 1.1.1.86, 5.4.99.3), encoded by bin31_SPAdes_re-assembly_contigs.fa_assembly.RAST.CDS.2400_mRNA and bin31_SPAdes_re-assembly_contigs.fa_assembly.RAST.CDS.2400. Rhea 25407; KEGG R05069; MetaNetX MNXR134507, MNXR100903.
- NADP + 2,3-Dihydroxy-3-methylvalerate ⇌ NADPH + H+ + (R)-3-Hydroxy-3-methyl-2-oxopentanoate in the cytosol. (R)-2,3-Dihydroxy-3-methylpentanoate:NADP+ oxidoreductase (isomerizing) (EC 1.1.1.86), encoded by bin31_SPAdes_re-assembly_contigs.fa_assembly.RAST.CDS.2400_mRNA and bin31_SPAdes_re-assembly_contigs.fa_assembly.RAST.CDS.2400. KEGG R05068; MetaNetX MNXR134506, MNXR100905.
- 3-Isopropylmalate ⇌ H2O + 2-Isopropylmaleate in the cytosol. 3-Isopropylmalate hydro-lyase (EC 4.2.1.33), encoded by bin31_SPAdes_re-assembly_contigs.fa_assembly.RAST.CDS.2091_mRNA and bin31_SPAdes_re-assembly_contigs.fa_assembly.RAST.CDS.2091. Rhea 10678; KEGG R04001; MetaNetX MNXR141683, MNXR100827.
- 2-Isopropylmalate ⇌ H2O + 2-Isopropylmaleate in the cytosol. 2-Isopropylmalate hydro-lyase (EC 4.2.1.33), encoded by bin31_SPAdes_re-assembly_contigs.fa_assembly.RAST.CDS.2091_mRNA and bin31_SPAdes_re-assembly_contigs.fa_assembly.RAST.CDS.2091. Rhea 16296; KEGG R03968; MetaNetX MNXR132709, MNXR100826.
- NAD + 3-Isopropylmalate ⇌ NADH + H+ + 2-isopropyl-3-oxosuccinate in the cytosol. 3-Isopropylmalate:NAD+ oxidoreductase (EC 1.1.1.85), encoded by bin31_SPAdes_re-assembly_contigs.fa_assembly.RAST.CDS.1235_mRNA and bin31_SPAdes_re-assembly_contigs.fa_assembly.RAST.CDS.1235. Rhea 10895; KEGG R04426; MetaNetX MNXR142034, MNXR100878.
- H+ + 2-isopropyl-3-oxosuccinate → CO2 + 4MOP in the cytosol. 2-Oxo-4-methyl-3-carboxypentanoate decarboxylation, no gene assigned. Rhea 25081, 25079; KEGG R01652; MetaNetX MNXR102180.
- 2,3-Dihydroxy-3-methylvalerate → H2O + 3MOP in the cytosol. (R)-2,3-Dihydroxy-3-methylpentanoate hydro-lyase (EC 4.2.1.9), encoded by bin31_SPAdes_re-assembly_contigs.fa_assembly.RAST.CDS.1903_mRNA and bin31_SPAdes_re-assembly_contigs.fa_assembly.RAST.CDS.1903. Rhea 27697, 27695; KEGG R05070; MetaNetX MNXR134508, MNXR97359.
- NADH + CO2 + 2-Oxobutyrate ⇌ NAD + D-erythro-3-Methylmalate in the cytosol. (2R,3S)-3-methylmalate:NAD+ oxidoreductase (EC 1.1.1.85), encoded by bin31_SPAdes_re-assembly_contigs.fa_assembly.RAST.CDS.1235_mRNA and bin31_SPAdes_re-assembly_contigs.fa_assembly.RAST.CDS.1235. Rhea 32718; KEGG R00994; MetaNetX MNXR106779.
- NADP + 2,3-Dihydroxy-isovalerate ⇌ NADPH + H+ + 2-Oxo-3-hydroxyisovalerate in the cytosol. (R)-2,3-Dihydroxy-3-methylbutanoate:NADP+ oxidoreductase (isomerizing) (EC 1.1.1.86), encoded by bin31_SPAdes_re-assembly_contigs.fa_assembly.RAST.CDS.2400_mRNA and bin31_SPAdes_re-assembly_contigs.fa_assembly.RAST.CDS.2400. Rhea 31142; KEGG R04440; MetaNetX MNXR134439, MNXR100904.
- (2R)-2,3-dihydroxy-3-methylbutanoate → H2O + 3-Methyl-2-oxobutanoate in the cytosol. (R)-2,3-Dihydroxy-3-methylbutanoate hydro-lyase (EC 4.2.1.9), encoded by bin31_SPAdes_re-assembly_contigs.fa_assembly.RAST.CDS.1903_mRNA and bin31_SPAdes_re-assembly_contigs.fa_assembly.RAST.CDS.1903. Rhea 24812; KEGG R04441; MetaNetX MNXR97358.
- H2O + Acetyl-CoA + 3-Methyl-2-oxobutanoate → CoA + H+ + 2-Isopropylmalate in the cytosol. acetyl-CoA:3-methyl-2-oxobutanoate C-acetyltransferase (thioester-hydrolysing, carboxymethyl-forming) (EC 4.1.3.12, 2.3.3.13), encoded by bin31_SPAdes_re-assembly_contigs.fa_assembly.RAST.CDS.2092_mRNA and bin31_SPAdes_re-assembly_contigs.fa_assembly.RAST.CDS.2092 and bin31_SPAdes_re-assembly_contigs.fa_assembly.RAST.CDS.1902 and bin31_SPAdes_re-assembly_contigs.fa_assembly.RAST.CDS.1902_mRNA. Rhea 21525, 21527; KEGG R01213; MetaNetX MNXR132738, MNXR100879.

Genes: bin31_SPAdes_re-assembly_contigs.fa_assembly.RAST.CDS.2092_mRNA, bin31_SPAdes_re-assembly_contigs.fa_assembly.RAST.CDS.2092, bin31_SPAdes_re-assembly_contigs.fa_assembly.RAST.CDS.1902, bin31_SPAdes_re-assembly_contigs.fa_assembly.RAST.CDS.1902_mRNA, bin31_SPAdes_re-assembly_contigs.fa_assembly.RAST.CDS.2400_mRNA, bin31_SPAdes_re-assembly_contigs.fa_assembly.RAST.CDS.2400, bin31_SPAdes_re-assembly_contigs.fa_assembly.RAST.CDS.2091_mRNA, bin31_SPAdes_re-assembly_contigs.fa_assembly.RAST.CDS.2091, bin31_SPAdes_re-assembly_contigs.fa_assembly.RAST.CDS.1235_mRNA, bin31_SPAdes_re-assembly_contigs.fa_assembly.RAST.CDS.1235, bin31_SPAdes_re-assembly_contigs.fa_assembly.RAST.CDS.1903_mRNA, bin31_SPAdes_re-assembly_contigs.fa_assembly.RAST.CDS.1903